beta-Alanine Metabolism (SMP0437486)

Organism: Prevotella buccae ATCC 33574
Category: Metabolite Pathway / Metabolic
Propagated by homology from SMP0000915

Description:
Beta-Alanine metabolism starts as a product of aspartate metabolism. Aspartate is decarboxylated by aspartate 1-decarboxylase, releasing carbon dioxide and beta-alanine. Beta-Alanine is then metabolized through a pantothenate synthease resulting in pantothenic acid. Pantothenic acid then undergoes phosphorylation through an ATP-driven pantothenate kinase, resulting in D-4-phosphopantothenate. Pantothenate, vitamin B5, is a precursor for synthesis of 4'-phosphopantetheine moiety of coenzyme A and acyl carrier protein. Plants and microorganisms can synthesize pantothenate de novo, but animals must obtain it from diet. Enzymes of beta-alanine metabolism are targets for anti-microbial drugs.